Nitrogen metabolism in Streptomyces coelicolor A3(2)
Subsystem of scoGEM, a genome-scale metabolic model of Streptomyces coelicolor A3(2). It holds 10 reactions and 10 genes.
The model file names no subsystems; reactions are grouped by the subsystem or pathway that their identifiers have in BiGG, VMH, KEGG or MetaCyc, so a group may be only a fragment of its pathway.

1. agmatine deiminase (AGMDA), EC 3.5.3.12
   Agmatine + H2O => N-Carbamoylputrescine + Ammonium  (cytoplasm)
   Genes: SC1C2.08

2. allantoinase (ALLTN), EC 3.5.2.5
   Allantoin + H2O => Allantoate + H+  (cytoplasm)
   Genes: SCAH10.12

3. allantoate amidohydrolase (ALLTAMH2)
   Allantoate + H2O + 2 H+ => CO2 + Ammonium + (S)-Ureidoglycine  (cytoplasm)
   Genes: SCE25.13c

4. allophanate hydrolase (ALPHNH), EC 3.5.1.54
   urea-1-carboxylate + H2O + 3 H+ => 2 CO2 + 2 Ammonium  (cytoplasm)
   Genes: SCO0443

5. carbamate phosphorylase (CARBPHOL)
   ATP + carbamate => ADP + Carbamoyl phosphate  (cytoplasm)
   Genes: SCO6898

6. nitric oxide dioxygenase (NODOx), EC 1.14.12.17
   Nicotinamide adenine dinucleotide - reduced + 2 Nitric oxide + 2 O2 => H+ + Nicotinamide adenine dinucleotide + 2 Nitrate  (cytoplasm)
   Genes: hmpA1 or hmpA2

7. nitric oxide dioxygenase (NODOy), EC 1.14.12.17
   Nicotinamide adenine dinucleotide phosphate - reduced + 2 Nitric oxide + 2 O2 => H+ + Nicotinamide adenine dinucleotide phosphate + 2 Nitrate  (cytoplasm)
   Genes: hmpA1 or hmpA2

8. nitrite/sulphite reductase (NOR_syn), EC 1.7.7.1
   6 Reduced ferredoxin + 8 H+ + Nitrite => 6 Oxidized ferredoxin + 2 H2O + Ammonium  (cytoplasm)
   Genes: SCBAC1A6.26c

9. nitrite/sulphite reductase (NTRIR2y), EC 1.7.1.4
   5 H+ + 3 Nicotinamide adenine dinucleotide phosphate - reduced + Nitrite => 2 H2O + 3 Nicotinamide adenine dinucleotide phosphate + Ammonium  (cytoplasm)
   Genes: SCO2487 and SCO2488

10. Ureidoglycolate hydrolase (UGLYCH), EC 3.5.3.19
   H2O + 2 H+ + (-)-Ureidoglycolate => CO2 + Glyoxylate + 2 Ammonium  (cytoplasm)

Genes: SC1C2.08, SCE25.13c, SCAH10.12, SCO0443, SCO6898, hmpA1, hmpA2, SCBAC1A6.26c, SCO2487, SCO2488